One subsystem of ModelinRefCondition_4hpro_LT (SystemsBioinformatics/cbmpy), a genome-scale metabolic model of an organism or community that the file does not name: 12 reactions.
The model file names no subsystems; reactions are grouped by the subsystem or pathway that their identifiers have in BiGG, VMH, KEGG or MetaCyc, so a group may be only a fragment of its pathway.

1. 2-amino-4-hydroxy-6-hydroxymethyldihydropteridine diphosphokinase
   ATP + 2-Amino-4-hydroxy-6-hydroxymethyl-7,8-dihydropteridine -> H+ + AMP + 2-Amino-4-hydroxy-6-hydroxymethyl-7,8-dihydropteridine diphosphate  (cytosol)

2. dihydropteroate synthase, EC 2.5.1.15
   2-Amino-4-hydroxy-6-hydroxymethyl-7,8-dihydropteridine diphosphate + 4-Aminobenzoate -> Diphosphate + Dihydropteroate  (cytosol)

3. aminomethyltransferase
   H+ + 5-Formyltetrahydrofolate <-> H2O + 5,10-Methenyltetrahydrofolate  (cytosol)

4. methenyltetrahydrofolate cyclohydrolase, EC 1.5.1.15, 3.5.4.9
   H2O + 5,10-Methenyltetrahydrofolate <-> H+ + 10-Formyltetrahydrofolate  (cytosol)

5. formyltetrahydrofolate deformylase, EC 3.5.1.10
   H2O + 10-Formyltetrahydrofolate -> H+ + 5,6,7,8-Tetrahydrofolate + Formate  (cytosol)

6. formate-tetrahydrofolate ligase, EC 6.3.4.3
   ATP + 5,6,7,8-Tetrahydrofolate + Formate -> ADP + Phosphate + 10-Formyltetrahydrofolate  (cytosol)

7. Glycine Cleavage System, EC 1.4.4.2, 1.8.1.4, 2.1.2.10
   Nicotinamide adenine dinucleotide + 5,6,7,8-Tetrahydrofolate + Glycine -> Nicotinamide adenine dinucleotide - reduced + CO2 + Ammonium + 5,10-Methylenetetrahydrofolate  (cytosol)

8. 5,10-methylenetetrahydrofolate reductase (NADH), EC 1.5.1.20
   2 H+ + Nicotinamide adenine dinucleotide - reduced + 5,10-Methylenetetrahydrofolate -> Nicotinamide adenine dinucleotide + 5-Methyltetrahydrofolate  (cytosol)

9. methylenetetrahydrofolate dehydrogenase (NADP), EC 1.5.1.5
   Nicotinamide adenine dinucleotide phosphate + 5,10-Methylenetetrahydrofolate -> Nicotinamide adenine dinucleotide phosphate - reduced + 5,10-Methenyltetrahydrofolate  (cytosol)

10. methylenetetrahydrofolate dehydrogenase (NAD), EC 1.5.1.15
   Nicotinamide adenine dinucleotide + 5,10-Methylenetetrahydrofolate -> Nicotinamide adenine dinucleotide - reduced + 5,10-Methenyltetrahydrofolate  (cytosol)

11. Tetrahydrofolate_L-glutamate gamma-ligase (ADP-forming), EC 6.3.2.17
   ATP + L-Glutamate + 5,6,7,8-Tetrahydrofolate <-> ADP + H+ + Phosphate + Tetrahydrofolyl-[Glu](2)  (cytosol)

12. Glycolaldehyde dehydrogenase, EC 1.2.1.21
   Nicotinamide adenine dinucleotide + H2O + Glycolaldehyde -> 2 H+ + Nicotinamide adenine dinucleotide - reduced + Glycolate  (cytosol)

Subsystem: Folate Metabolism